A KEGG organism pathway
Organism: Bordetella pertussis B1917 (Prokaryotes > Bacteria > Betaproteobacteria > Bordetella)
Genes are placed on KEGG's reference pathway by orthology. The organism may not use every step.

Reactions:
  Homogentisate => 4-Maleylacetoacetate. Homogentisate + Oxygen <=> 4-Maleylacetoacetate (R02519, EC 1.13.11.5). Catalysed by homogentisate 1,2-dioxygenase: hmgA (B1917_0688).
  4-Maleylacetoacetate <=> 4-Fumarylacetoacetate (R03181, EC 5.2.1.2). Catalysed by maleylacetoacetate isomerase: B1917_2617.
  4-Fumarylacetoacetate => Fumarate + Acetoacetate. Acetoacetate + Fumarate <=> 4-Fumarylacetoacetate + H2O (R01364, EC 3.7.1.2). Catalysed by fumarylacetoacetase: fahA (B1917_0687).
  Acrylamide => Acrylic acid. Acrylic acid + Ammonia <=> Acrylamide + H2O (R05551, EC 3.5.1.4). Catalysed by amidase: B1917_3101, B1917_3567, B1917_1817.
  2-Phenylacetamide => Phenylacetic acid. 2-Phenylacetamide + H2O <=> Phenylacetic acid + Ammonia (R02540, EC 3.5.1.4). Catalysed by amidase: B1917_3101, B1917_3567, B1917_1817.

Name of this pathway: Styrene degradation - Bordetella pertussis B1917
KEGG pathway bpet00643
Class: Metabolism > Xenobiotics biodegradation and metabolism
